One subsystem of SRR9206366.asm1 (Gibbons-Lab/2021_microbiome_course_data), a genome-scale metabolic model of an organism or community that the file does not name: 94 reactions and 12 genes.
The model file names no subsystems; reactions are grouped by the subsystem or pathway that their identifiers have in BiGG, VMH, KEGG or MetaCyc, so a group may be only a fragment of its pathway.

1. 2 acyl acyl carrier protein glycerophospho glycerol acyltransferase  n C160
   2-Acyl-sn-glycero-3-phosphoglycerol (n-C16:1) + Cis-hexadec-9-enoyl-[acyl-carrier protein] (n-C16:1) => Acyl carrier protein + Phosphatidylglycerol (dihexadec-9-enoyl, n-C16:1)  (cytosol)
   Genes: k141_50_158

2. 2 acyl acyl carrier protein glycerophospho glycerol acyltransferase  n C160
   2-Acyl-sn-glycero-3-phosphoethanolamine (n-C16:1) + Cis-hexadec-9-enoyl-[acyl-carrier protein] (n-C16:1) => Acyl carrier protein + Phosphatidylethanolamine (dihexadec-9enoyl, n-C16:1)  (cytosol)
   Genes: k141_50_158

3. 2-acyl-glycerophospho-ethanolamine acyltransferase (n-C12:0)
   2-Acyl-sn-glycero-3-phosphoethanolamine (n-C12:0) + ATP + Dodecanoate (n-C12:0) => AMP + Phosphatidylethanolamine (didodecanoyl, n-C12:0) + Diphosphate  (cytosol)
   Genes: k141_4_32

4. 2-acyl-glycerophospho-ethanolamine acyltransferase (n-C14:0)
   2-Acyl-sn-glycero-3-phosphoethanolamine (n-C14:0) + ATP + Tetradecanoate (n-C14:0) => AMP + Phosphatidylethanolamine (ditetradecanoyl, n-C14:0) + Diphosphate  (cytosol)
   Genes: k141_4_32

5. 2-acyl-glycerophospho-ethanolamine acyltransferase (n-C14:1)
   2-Acyl-sn-glycero-3-phosphoethanolamine (n-C14:1) + ATP + Tetradecenoate (n-C14:1) => AMP + Phosphatidylethanolamine (ditetradec-7-enoyl, n-C14:1) + Diphosphate  (cytosol)
   Genes: k141_4_32

6. 2-acyl-glycerophospho-ethanolamine acyltransferase (n-C16:0), EC 2.3.1.40
   2-Acyl-sn-glycero-3-phosphoethanolamine (n-C16:0) + ATP + Hexadecanoate (n-C16:0) => AMP + Phosphatidylethanolamine (dihexadecanoyl, n-C16:0) + Diphosphate  (cytosol)
   Genes: k141_4_32

7. 2-acyl-glycerophospho-ethanolamine acyltransferase (n-C16:1)
   2-Acyl-sn-glycero-3-phosphoethanolamine (n-C16:1) + ATP + Hexadecenoate (n-C16:1) => AMP + Phosphatidylethanolamine (dihexadec-9enoyl, n-C16:1) + Diphosphate  (cytosol)
   Genes: k141_4_32

8. 2-acyl-glycerophospho-ethanolamine acyltransferase (n-C18:0), EC 2.3.1.40
   2-Acyl-sn-glycero-3-phosphoethanolamine (n-C18:0) + ATP + Octadecanoate (n-C18:0) => AMP + Phosphatidylethanolamine (dioctadecanoyl, n-C18:0) + Diphosphate  (cytosol)
   Genes: k141_4_32

9. 2-acyl-glycerophospho-ethanolamine acyltransferase (n-C18:1)
   2-Acyl-sn-glycero-3-phosphoethanolamine (n-C18:1) + ATP + Octadecenoate (n-C18:1) => AMP + Phosphatidylethanolamine (dioctadec-11-enoyl, n-C18:1) + Diphosphate  (cytosol)
   Genes: k141_4_32

10. 2-acyl-glycerophospho-glycerol acyltransferase (n-C12:0)
   2-Acyl-sn-glycero-3-phosphoglycerol (n-C12:0) + ATP + Dodecanoate (n-C12:0) => AMP + Phosphatidylglycerol (didodecanoyl, n-C12:0) + Diphosphate  (cytosol)
   Genes: k141_4_32

11. 2-acyl-glycerophospho-glycerol acyltransferase (n-C14:1)
   2-Acyl-sn-glycero-3-phosphoglycerol (n-C14:1) + ATP + Tetradecenoate (n-C14:1) => AMP + Phosphatidylglycerol (ditetradec-7-enoyl, n-C14:1) + Diphosphate  (cytosol)
   Genes: k141_4_32

12. 2-acyl-glycerophospho-glycerol acyltransferase (n-C16:0)
   2-Acyl-sn-glycero-3-phosphoglycerol (n-C16:0) + ATP + Hexadecanoate (n-C16:0) => AMP + Phosphatidylglycerol (dihexadecanoyl, n-C16:0) + Diphosphate  (cytosol)
   Genes: k141_4_32

13. Cardiolipin synthase (n-C16:0)
   2 Phosphatidylglycerol (dihexadecanoyl, n-C16:0) <=> Cardiolipin (tetrahexadecanoyl, n-C16:0) + Glycerol  (cytosol)
   Genes: k141_50_304

14. CLS
   CDP-1,2-dihexadecanoylglycerol + Phosphatidylglycerol (dihexadecanoyl, n-C16:0) <=> Cardiolipin (tetrahexadecanoyl, n-C16:0) + CMP + H+  (cytosol)

15. 2-acyl-glycerophospho-glycerol acyltransferase (n-C16:1)
   2-Acyl-sn-glycero-3-phosphoglycerol (n-C16:1) + ATP + Hexadecenoate (n-C16:1) => AMP + Phosphatidylglycerol (dihexadec-9-enoyl, n-C16:1) + Diphosphate  (cytosol)
   Genes: k141_4_32

16. 2-acyl-glycerophospho-glycerol acyltransferase (n-C18:0)
   2-Acyl-sn-glycero-3-phosphoglycerol (n-C18:0) + ATP + Octadecanoate (n-C18:0) => AMP + Phosphatidylglycerol (dioctadecanoyl, n-C18:0) + Diphosphate  (cytosol)
   Genes: k141_4_32

17. 2-acyl-glycerophospho-glycerol acyltransferase (n-C18:1)
   2-Acyl-sn-glycero-3-phosphoglycerol (n-C18:1) + ATP + Octadecenoate (n-C18:1) => AMP + Phosphatidylglycerol (dioctadec-11-enoyl, n-C18:1) + Diphosphate  (cytosol)
   Genes: k141_4_32

18. Acyl-(acyl carrier protein):phosphate acyltransferase (C12:0)
   Dodecanoyl-ACP (n-C12:0ACP) + H+ + Phosphate => Acyl carrier protein + Dodecanoly-phosphate (n-C12:0)  (cytosol)
   Genes: k141_38_15 or (k141_10_9 and k141_38_15)

19. Acyl-phosphate:glycerol-3-phosphate acyltransferase (C12:0)
   Dodecanoly-phosphate (n-C12:0) + Glycerol 3-phosphate => 1-dodecanoyl-sn-glycerol 3-phosphate + H+ + Phosphate  (cytosol)
   Genes: k141_60_73

20. 1-tetradecanoyl-sn-glycerol 3-phosphate O-acyltransferase (n-C12:0), EC 2.3.1.51
   1-dodecanoyl-sn-glycerol 3-phosphate + Dodecanoyl-ACP (n-C12:0ACP) => Acyl carrier protein + 1,2-didodecanoyl-sn-glycerol 3-phosphate  (cytosol)
   Genes: k141_27_177

21. CDP-diacylglycerol synthetase (n-C12:0), EC 2.7.7.41
   CTP + H+ + 1,2-didodecanoyl-sn-glycerol 3-phosphate => CDP-1,2-didodecanoylglycerol + Diphosphate  (cytosol)
   Genes: k141_43_79

22. Phosphatidylglycerol synthase (n-C12:0), EC 2.7.8.5
   CDP-1,2-didodecanoylglycerol + Glycerol 3-phosphate => CMP + H+ + Phosphatidylglycerophosphate (didodecanoyl, n-C12:0)  (cytosol)

23. Acyl-(acyl carrier protein):phosphate acyltransferase (C14:1)
   H+ + Phosphate + Cis-tetradec-7-enoyl-[acyl-carrier protein] (n-C14:1) => Acyl carrier protein + Tetradecanoyl-phosphate (n-C14:1)  (cytosol)
   Genes: k141_38_15 or (k141_10_9 and k141_38_15)

24. Acyl-phosphate:glycerol-3-phosphate acyltransferase (C14:1)
   Glycerol 3-phosphate + Tetradecanoyl-phosphate (n-C14:1) => 1-tetradec-7-enoyl-sn-glycerol 3-phosphate + H+ + Phosphate  (cytosol)
   Genes: k141_60_73

25. 1-tetradec-7-enoyl-sn-glycerol 3-phosphate O-acyltransferase (n-C14:1), EC 2.3.1.51
   1-tetradec-7-enoyl-sn-glycerol 3-phosphate + Cis-tetradec-7-enoyl-[acyl-carrier protein] (n-C14:1) => Acyl carrier protein + 1,2-ditetradec-7-enoyl-sn-glycerol 3-phosphate  (cytosol)
   Genes: k141_27_177

26. CDP-diacylglycerol synthetase (n-C14:1), EC 2.7.7.41
   CTP + H+ + 1,2-ditetradec-7-enoyl-sn-glycerol 3-phosphate => CDP-1,2-ditetradec-7-enoylglycerol + Diphosphate  (cytosol)
   Genes: k141_43_79

27. Phosphatidylglycerol synthase (n-C14:1)
   CDP-1,2-ditetradec-7-enoylglycerol + Glycerol 3-phosphate => CMP + H+ + Phosphatidylglycerophosphate (ditetradec-7-enoyl, n-C14:1)  (cytosol)

28. Acyl-(acyl carrier protein):phosphate acyltransferase (C16:1)
   H+ + Cis-hexadec-9-enoyl-[acyl-carrier protein] (n-C16:1) + Phosphate => Acyl carrier protein + Hexadecanoyl-phosphate (n-C16:1)  (cytosol)
   Genes: k141_38_15 or (k141_10_9 and k141_38_15)

29. Acyl-phosphate:glycerol-3-phosphate acyltransferase (C16:1)
   Glycerol 3-phosphate + Hexadecanoyl-phosphate (n-C16:1) => 1-hexadec-9-enoyl-sn-glycerol 3-phosphate + H+ + Phosphate  (cytosol)
   Genes: k141_60_73

30. 1-hexadec-7-enoyl-sn-glycerol 3-phosphate O-acyltransferase (n-C16:1), EC 2.3.1.51
   1-hexadec-9-enoyl-sn-glycerol 3-phosphate + Cis-hexadec-9-enoyl-[acyl-carrier protein] (n-C16:1) => Acyl carrier protein + 1,2-dihexadec-9-enoyl-sn-glycerol 3-phosphate  (cytosol)
   Genes: k141_27_177

31. CDP-diacylglycerol synthetase (n-C16:1), EC 2.7.7.41
   CTP + H+ + 1,2-dihexadec-9-enoyl-sn-glycerol 3-phosphate => CDP-1,2-dihexadec-9-enoylglycerol + Diphosphate  (cytosol)
   Genes: k141_43_79

32. Phosphatidylglycerol synthase (n-C16:1), EC 2.7.8.5
   CDP-1,2-dihexadec-9-enoylglycerol + Glycerol 3-phosphate => CMP + H+ + Phosphatidylglycerophosphate (dihexadec-9-enoyl, n-C16:1)  (cytosol)

33. Diacylglycerol kinase (n-C14:0)
   1,2-Diacyl-sn-glycerol (ditetradecanoyl, n-C14:0) + ATP => ADP + H+ + 1,2-ditetradecanoyl-sn-glycerol 3-phosphate  (cytosol)

34. CDP-diacylglycerol synthetase (n-C14:0), EC 2.7.7.41
   CTP + H+ + 1,2-ditetradecanoyl-sn-glycerol 3-phosphate => CDP-1,2-ditetradecanoylglycerol + Diphosphate  (cytosol)
   Genes: k141_43_79

35. Phosphatidylglycerol synthase (n-C14:0)
   CDP-1,2-ditetradecanoylglycerol + Glycerol 3-phosphate => CMP + H+ + Phosphatidylglycerophosphate (ditetradecanoyl, n-C14:0)  (cytosol)

36. Phosphatidylglycerol phosphate phosphatase (n-C14:0)
   H2O + Phosphatidylglycerophosphate (ditetradecanoyl, n-C14:0) => Phosphatidylglycerol (ditetradecanoyl, n-C14:0) + Phosphate  (cytosol)

37. Diacylglycerol kinase (n-C16:0), EC 2.7.1.107
   1,2-Diacyl-sn-glycerol (dihexadecanoyl, n-C16:0) + ATP => ADP + H+ + 1,2-dihexadecanoyl-sn-glycerol 3-phosphate  (cytosol)
   Genes: k141_60_58

38. CDP-diacylglycerol synthetase (n-C16:0), EC 2.7.7.41
   CTP + H+ + 1,2-dihexadecanoyl-sn-glycerol 3-phosphate => CDP-1,2-dihexadecanoylglycerol + Diphosphate  (cytosol)
   Genes: k141_43_79

39. Phosphatidylglycerol synthase (n-C16:0), EC 2.7.8.5
   CDP-1,2-dihexadecanoylglycerol + Glycerol 3-phosphate => CMP + H+ + Phosphatidylglycerophosphate (dihexadecanoyl, n-C16:0)  (cytosol)

40. Diacylglycerol kinase (n-C18:0)
   1,2-Diacyl-sn-glycerol (dioctadecanoyl, n-C18:0) + ATP => ADP + H+ + 1,2-dioctadecanoyl-sn-glycerol 3-phosphate  (cytosol)

41. CDP-diacylglycerol synthetase (n-C18:0), EC 2.7.7.41
   CTP + H+ + 1,2-dioctadecanoyl-sn-glycerol 3-phosphate => CDP-1,2-dioctadecanoylglycerol + Diphosphate  (cytosol)
   Genes: k141_43_79

42. Phosphatidylglycerol synthase (n-C18:0), EC 2.7.8.5
   CDP-1,2-dioctadecanoylglycerol + Glycerol 3-phosphate => CMP + H+ + Phosphatidylglycerophosphate (dioctadecanoyl, n-C18:0)  (cytosol)

43. Diacylglycerol kinase (n-C18:1)
   1,2-Diacyl-sn-glycerol (dioctadec-11-enoyl, n-C18:1) + ATP => ADP + H+ + 1,2-dioctadec-11-enoyl-sn-glycerol 3-phosphate  (cytosol)

44. CDP-diacylglycerol synthetase (n-C18:1), EC 2.7.7.41
   CTP + H+ + 1,2-dioctadec-11-enoyl-sn-glycerol 3-phosphate => CDP-1,2-dioctadec-11-enoylglycerol + Diphosphate  (cytosol)
   Genes: k141_43_79

45. Phosphatidylglycerol synthase (n-C18:1), EC 2.7.8.5
   CDP-1,2-dioctadec-11-enoylglycerol + Glycerol 3-phosphate => CMP + H+ + Phosphatidylglycerophosphate (dioctadec-11-enoyl, n-C18:1)  (cytosol)

46. Phosphatidylglycerol phosphate phosphatase (periplasm, n-C14:0), EC 3.1.3.27
   H2O + Phosphatidylglycerophosphate (didodecanoyl, n-C12:0) => Phosphatidylglycerol (didodecanoyl, n-C12:0) + Phosphate  (periplasm)

47. Cardiolipin synthase (periplasmic, n-C12:0)
   2 Phosphatidylglycerol (didodecanoyl, n-C12:0) <=> Cardiolipin (tetradodecanoyl, n-C12:0) + Glycerol  (periplasm)
   Genes: k141_32_396 or k141_50_304

48. Cardiolipin hydrolase (periplasm, n-C12:0)
   Cardiolipin (tetradodecanoyl, n-C12:0) + H2O => H+ + 1,2-didodecanoyl-sn-glycerol 3-phosphate + Phosphatidylglycerol (didodecanoyl, n-C12:0)  (periplasm)

49. Phospholipase A2 (phosphatidate, n-C12:0) (periplasm), EC 3.1.1.4
   H2O + 1,2-didodecanoyl-sn-glycerol 3-phosphate => 1-dodecanoyl-sn-glycerol 3-phosphate + Dodecanoate (n-C12:0) + H+  (periplasm)

50. Lysophospholipase L1 (2-acylglycerophosphotidate, n-C12:0) (periplasm), EC 3.1.1.5
   1-dodecanoyl-sn-glycerol 3-phosphate + H2O => Dodecanoate (n-C12:0) + Glycerol 3-phosphate + H+  (periplasm)

51. Phospholipase A1 (phosphatidylglycerol, n-C12:0) (periplasm)
   H2O + Phosphatidylglycerol (didodecanoyl, n-C12:0) => 2-Acyl-sn-glycero-3-phosphoglycerol (n-C12:0) + Dodecanoate (n-C12:0) + H+  (periplasm)

52. Cardiolipin synthase (periplasmic, n-C14:0)
   2 Phosphatidylglycerol (ditetradecanoyl, n-C14:0) <=> Cardiolipin (tetratetradecanoyl, n-C14:0) + Glycerol  (periplasm)
   Genes: k141_32_396 or k141_50_304

53. Cardiolipin hydrolase (periplasm, n-C14:0)
   Cardiolipin (tetratetradecanoyl, n-C14:0) + H2O => H+ + 1,2-ditetradecanoyl-sn-glycerol 3-phosphate + Phosphatidylglycerol (ditetradecanoyl, n-C14:0)  (periplasm)

54. Phosphatidate phosphatase (periplasmic, n-C14:0)
   H2O + 1,2-ditetradecanoyl-sn-glycerol 3-phosphate => 1,2-Diacyl-sn-glycerol (ditetradecanoyl, n-C14:0) + Phosphate  (periplasm)

55. Cardiolipin synthase (periplasmic, n-C14:1)
   2 Phosphatidylglycerol (ditetradec-7-enoyl, n-C14:1) <=> Cardiolipin (tetratetradec-7-enoyl, n-C14:1) + Glycerol  (periplasm)
   Genes: k141_32_396 or k141_50_304

56. Cardiolipin hydrolase (periplasm, n-C14:1)
   Cardiolipin (tetratetradec-7-enoyl, n-C14:1) + H2O => H+ + 1,2-ditetradec-7-enoyl-sn-glycerol 3-phosphate + Phosphatidylglycerol (ditetradec-7-enoyl, n-C14:1)  (periplasm)

57. Phospholipase A2 (phosphatidate, n-C14:1) (periplasm), EC 3.1.1.4
   H2O + 1,2-ditetradec-7-enoyl-sn-glycerol 3-phosphate => 1-tetradec-7-enoyl-sn-glycerol 3-phosphate + H+ + Tetradecenoate (n-C14:1)  (periplasm)

58. Lysophospholipase L1 (2-acylglycerophosphotidate, n-C14:1) (periplasm), EC 3.1.1.5
   1-tetradec-7-enoyl-sn-glycerol 3-phosphate + H2O => Glycerol 3-phosphate + H+ + Tetradecenoate (n-C14:1)  (periplasm)

59. Phospholipase A1 (phosphatidylglycerol, n-C14:1) (periplasm)
   H2O + Phosphatidylglycerol (ditetradec-7-enoyl, n-C14:1) => 2-Acyl-sn-glycero-3-phosphoglycerol (n-C14:1) + H+ + Tetradecenoate (n-C14:1)  (periplasm)

60. Cardiolipin synthase (periplasmic, n-C16:0)
   2 Phosphatidylglycerol (dihexadecanoyl, n-C16:0) <=> Cardiolipin (tetrahexadecanoyl, n-C16:0) + Glycerol  (periplasm)
   Genes: k141_32_396 or k141_50_304

61. Cardiolipin hydrolase (periplasm, n-C16:0)
   Cardiolipin (tetrahexadecanoyl, n-C16:0) + H2O => H+ + 1,2-dihexadecanoyl-sn-glycerol 3-phosphate + Phosphatidylglycerol (dihexadecanoyl, n-C16:0)  (periplasm)

62. Phosphatidate phosphatase (periplasmic, n-C16:0), EC 3.1.3.4
   H2O + 1,2-dihexadecanoyl-sn-glycerol 3-phosphate => 1,2-Diacyl-sn-glycerol (dihexadecanoyl, n-C16:0) + Phosphate  (periplasm)

63. Phospholipase A1 (phosphatidylglycerol, n-C16:0) (periplasm)
   H2O + Phosphatidylglycerol (dihexadecanoyl, n-C16:0) => 2-Acyl-sn-glycero-3-phosphoglycerol (n-C16:0) + H+ + Hexadecanoate (n-C16:0)  (periplasm)

64. Cardiolipin synthase (periplasmic, n-C16:1)
   2 Phosphatidylglycerol (dihexadec-9-enoyl, n-C16:1) <=> Cardiolipin (tetrahexadec-9-enoyl, n-C16:1) + Glycerol  (periplasm)
   Genes: k141_32_396 or k141_50_304

65. Cardiolipin hydrolase (periplasm, n-C16:1)
   Cardiolipin (tetrahexadec-9-enoyl, n-C16:1) + H2O => H+ + 1,2-dihexadec-9-enoyl-sn-glycerol 3-phosphate + Phosphatidylglycerol (dihexadec-9-enoyl, n-C16:1)  (periplasm)

66. Phospholipase A2 (phosphatidate, n-C16:1) (periplasm)
   H2O + 1,2-dihexadec-9-enoyl-sn-glycerol 3-phosphate => 1-hexadec-9-enoyl-sn-glycerol 3-phosphate + H+ + Hexadecenoate (n-C16:1)  (periplasm)

67. Lysophospholipase L1 (2-acylglycerophosphotidate, n-C16:1) (periplasm)
   1-hexadec-9-enoyl-sn-glycerol 3-phosphate + H2O => Glycerol 3-phosphate + H+ + Hexadecenoate (n-C16:1)  (periplasm)

68. Phospholipase A1 (phosphatidylglycerol, n-C16:1) (periplasm)
   H2O + Phosphatidylglycerol (dihexadec-9-enoyl, n-C16:1) => 2-Acyl-sn-glycero-3-phosphoglycerol (n-C16:1) + H+ + Hexadecenoate (n-C16:1)  (periplasm)

69. Cardiolipin synthase (periplasmic, n-C18:0)
   2 Phosphatidylglycerol (dioctadecanoyl, n-C18:0) <=> Cardiolipin (tetraoctadecanoyl, n-C18:0) + Glycerol  (periplasm)
   Genes: k141_32_396 or k141_50_304

70. Cardiolipin hydrolase (periplasm, n-C18:0)
   Cardiolipin (tetraoctadecanoyl, n-C18:0) + H2O => H+ + 1,2-dioctadecanoyl-sn-glycerol 3-phosphate + Phosphatidylglycerol (dioctadecanoyl, n-C18:0)  (periplasm)

71. Phosphatidate phosphatase (periplasmic, n-C18:0)
   H2O + 1,2-dioctadecanoyl-sn-glycerol 3-phosphate => 1,2-Diacyl-sn-glycerol (dioctadecanoyl, n-C18:0) + Phosphate  (periplasm)

72. Phospholipase A1 (phosphatidylglycerol, n-C18:0) (periplasm)
   H2O + Phosphatidylglycerol (dioctadecanoyl, n-C18:0) => 2-Acyl-sn-glycero-3-phosphoglycerol (n-C18:0) + H+ + Octadecanoate (n-C18:0)  (periplasm)

73. Cardiolipin synthase (periplasmic, n-C18:1)
   2 Phosphatidylglycerol (dioctadec-11-enoyl, n-C18:1) <=> Cardiolipin (tetraoctadec-11-enoyl, n-C18:1) + Glycerol  (periplasm)
   Genes: k141_32_396 or k141_50_304

74. Cardiolipin hydrolase (periplasm, n-C18:1)
   Cardiolipin (tetraoctadec-11-enoyl, n-C18:1) + H2O => H+ + 1,2-dioctadec-11-enoyl-sn-glycerol 3-phosphate + Phosphatidylglycerol (dioctadec-11-enoyl, n-C18:1)  (periplasm)

75. Phosphatidate phosphatase (periplasmic, n-C18:1)
   H2O + 1,2-dioctadec-11-enoyl-sn-glycerol 3-phosphate => 1,2-Diacyl-sn-glycerol (dioctadec-11-enoyl, n-C18:1) + Phosphate  (periplasm)

76. Phospholipase A1 (phosphatidylglycerol, n-C18:1) (periplasm)
   H2O + Phosphatidylglycerol (dioctadec-11-enoyl, n-C18:1) => 2-Acyl-sn-glycero-3-phosphoglycerol (n-C18:1) + H+ + Octadecenoate (n-C18:1)  (periplasm)

77. Phosphatidylglycerol phosphate phosphatase (periplasm, n-C14:0)
   H2O + Phosphatidylglycerophosphate (ditetradecanoyl, n-C14:0) => Phosphatidylglycerol (ditetradecanoyl, n-C14:0) + Phosphate  (periplasm)

78. Phosphatidylglycerol phosphate phosphatase (periplasm, n-C14:1)
   H2O + Phosphatidylglycerophosphate (ditetradec-7-enoyl, n-C14:1) => Phosphatidylglycerol (ditetradec-7-enoyl, n-C14:1) + Phosphate  (periplasm)

79. Phosphatidylglycerol phosphate phosphatase (periplasm, n-C16:0), EC 3.1.3.27
   H2O + Phosphatidylglycerophosphate (dihexadecanoyl, n-C16:0) => Phosphatidylglycerol (dihexadecanoyl, n-C16:0) + Phosphate  (periplasm)

80. Phosphatidylglycerol phosphate phosphatase (periplasm, n-C16:1), EC 3.1.3.27
   H2O + Phosphatidylglycerophosphate (dihexadec-9-enoyl, n-C16:1) => Phosphatidylglycerol (dihexadec-9-enoyl, n-C16:1) + Phosphate  (periplasm)

81. Phosphatidylglycerol phosphate phosphatase (periplasm, n-C18:0), EC 3.1.3.27
   H2O + Phosphatidylglycerophosphate (dioctadecanoyl, n-C18:0) => Phosphatidylglycerol (dioctadecanoyl, n-C18:0) + Phosphate  (periplasm)

82. Phosphatidylglycerol phosphate phosphatase (periplasm, n-C18:1), EC 3.1.3.27
   H2O + Phosphatidylglycerophosphate (dioctadec-11-enoyl, n-C18:1) => Phosphatidylglycerol (dioctadec-11-enoyl, n-C18:1) + Phosphate  (periplasm)

83. Phospholipase A1 (phosphatidylethanolamine, n-C12:0) (periplasm)
   H2O + Phosphatidylethanolamine (didodecanoyl, n-C12:0) => 2-Acyl-sn-glycero-3-phosphoethanolamine (n-C12:0) + Dodecanoate (n-C12:0) + H+  (periplasm)

84. Phospholipase A1 (phosphatidylethanolamine, n-C14:0) (periplasm)
   H2O + Phosphatidylethanolamine (ditetradecanoyl, n-C14:0) => 2-Acyl-sn-glycero-3-phosphoethanolamine (n-C14:0) + H+ + Tetradecanoate (n-C14:0)  (periplasm)

85. Phospholipase A1 (phosphatidylethanolamine, n-C14:1) (periplasm)
   H2O + Phosphatidylethanolamine (ditetradec-7-enoyl, n-C14:1) => 2-Acyl-sn-glycero-3-phosphoethanolamine (n-C14:1) + H+ + Tetradecenoate (n-C14:1)  (periplasm)

86. Phospholipase A1 (phosphatidylethanolamine, n-C16:0) (periplasm), EC 3.1.1.32
   H2O + Phosphatidylethanolamine (dihexadecanoyl, n-C16:0) => 2-Acyl-sn-glycero-3-phosphoethanolamine (n-C16:0) + H+ + Hexadecanoate (n-C16:0)  (periplasm)

87. Phospholipase A1 (phosphatidylethanolamine, n-C16:1) (periplasm)
   H2O + Phosphatidylethanolamine (dihexadec-9enoyl, n-C16:1) => 2-Acyl-sn-glycero-3-phosphoethanolamine (n-C16:1) + H+ + Hexadecenoate (n-C16:1)  (periplasm)

88. Phospholipase A1 (phosphatidylethanolamine, n-C18:0) (periplasm), EC 3.1.1.32
   H2O + Phosphatidylethanolamine (dioctadecanoyl, n-C18:0) => 2-Acyl-sn-glycero-3-phosphoethanolamine (n-C18:0) + H+ + Octadecanoate (n-C18:0)  (periplasm)

89. Phospholipase A1 (phosphatidylethanolamine, n-C18:1) (periplasm)
   H2O + Phosphatidylethanolamine (dioctadec-11-enoyl, n-C18:1) => 2-Acyl-sn-glycero-3-phosphoethanolamine (n-C18:1) + H+ + Octadecenoate (n-C18:1)  (periplasm)

90. Glycerol-3-phosphate acyltransferase (C12:0), EC 2.3.1.15
   Dodecanoyl-ACP (n-C12:0ACP) + Glycerol 3-phosphate => 1-dodecanoyl-sn-glycerol 3-phosphate + Acyl carrier protein  (cytosol)
   Genes: k141_10_9 or k141_38_15

91. Glycerol-3-phosphate acyltransferase (C14:1), EC 2.3.1.15
   Glycerol 3-phosphate + Cis-tetradec-7-enoyl-[acyl-carrier protein] (n-C14:1) => 1-tetradec-7-enoyl-sn-glycerol 3-phosphate + Acyl carrier protein  (cytosol)
   Genes: k141_10_9

92. Glycerol-3-phosphate acyltransferase (C16:1), EC 2.3.1.15
   Glycerol 3-phosphate + Cis-hexadec-9-enoyl-[acyl-carrier protein] (n-C16:1) => 1-hexadec-9-enoyl-sn-glycerol 3-phosphate + Acyl carrier protein  (cytosol)
   Genes: k141_10_9 or k141_38_15 or k141_60_73

93. Glycerol 3 phosphate dehydrogenase  NAD, EC 1.1.1.8, 1.1.1.94
   Dihydroxyacetone phosphate + H+ + NADH <=> Glycerol 3-phosphate + NAD+  (cytosol)
   Genes: k141_1_6

94. Glycerol 3 phosphate dehydrogenase  menaquinone 7
   Glycerol 3-phosphate + Menaquinone 7 => Dihydroxyacetone phosphate + Menaquinol 7  (cytosol)
   Genes: k141_43_10

Subsystem: Glycerophospholipid metabolism